One subsystem of Path2Models BMID000000140878, a genome-scale metabolic model of Eggerthella lenta (strain ATCC 25559 / DSM 2243 / JCM 9979 / NCTC 11813 / VPI 0255): 1 reaction and 1 gene.
The model assigns no subsystems; reactions are grouped by the KEGG pathway of their KEGG reaction, so a group may be only a fragment of its pathway. Arrows are two-way because the pipeline did not curate directions.

1. Aldehyde:NAD+ oxidoreductase, EC 1.2.1.3
   H2O + perillyl aldehyde + NAD(+) <=> 2 H(+) + NADH(2-) + perillate  (intracellular)
   Genes: Elen_2479
   KEGG R06366

Subsystem: Limonene and pinene degradation